Riboflavin metabolism in Alistipes shahii (metagenomic species pangenome msp_0196)
Subsystem of Gut microbiome atlas model msp_0196, a genome-scale metabolic model of Alistipes shahii (metagenomic species pangenome msp_0196). It holds 10 reactions.
The model file names no subsystems; reactions are grouped by the subsystem or pathway that their identifiers have in BiGG, VMH, KEGG or MetaCyc, so a group may be only a fragment of its pathway.

- 3 H2O + GTP → PPi + Formate + H+ + 2,5-Diamino-6-(5'-phosphoribosylamino)-4-pyrimidineone in the cytosol. GTP 7,8-8,9-dihydrolase (pyrophosphate-forming) (EC 3.5.4.25), no gene assigned.
- H2O + H+ + 2,5-Diamino-6-(5'-phosphoribosylamino)-4-pyrimidineone → NH3 + 5-Amino-6--5-phosphoribosylaminouracil in the cytosol. 2,5-Diamino-6-hydroxy-4-(5-phosphoribosylamino)-pyrimidine (EC 3.5.4.26), no gene assigned.
- NADPH + H+ + 5-Amino-6--5-phosphoribosylaminouracil → NADP + 5-Amino-6--5-phosphoribitylaminouracil in the cytosol. 5-amino-6-(5-phosphoribitylamino)uracil:NADP+ 1'-oxidoreductase (EC 1.1.1.193), no gene assigned.
- H2O + 5-Amino-6--5-phosphoribitylaminouracil → Phosphate + H+ + 4--1-D-Ribitylamino-5-aminouracil in the cytosol. pyrimidine phosphatase (EC 3.1.3.-), no gene assigned.
- 4--1-D-Ribitylamino-5-aminouracil + 3-4-dihydroxy-2-butanone4-phosphate ⇌ 2 H2O + Phosphate + H+ + 6-7-Dimethyl-8--1-D-ribityllumazine in the cytosol. 6,7-Dimethyl-8-(1-D-ribityl)lumazine:6,7-dimethyl-8-(1-D-ribityl) (EC 2.5.1.9), no gene assigned.
- 2 6-7-Dimethyl-8--1-D-ribityllumazine → Riboflavin + 4--1-D-Ribitylamino-5-aminouracil in the cytosol. 6,7-Dimethyl-8-(1-D-ribityl)lumazine:6,7-dimethyl-8-(1-D-ribityl) (EC 2.5.1.9), no gene assigned.
- ATP + Riboflavin → ADP + FMN in the cytosol. ATP:riboflavin 5'-phosphotransferase (EC 2.7.1.26), no gene assigned.
- ATP + FMN → PPi + FAD in the cytosol. ATP:FMN adenylyltransferase (EC 2.7.7.2), no gene assigned.
- H2O + FMN → Phosphate + H+ + Riboflavin in the cytosol. Riboflavin-5-phosphate phosphohydrolase (acid optimum) (EC 3.1.3.2), no gene assigned.
- D-Ribulose5-phosphate → Formate + H+ + 3-4-dihydroxy-2-butanone4-phosphate in the cytosol. 3,4-Dihydroxy-2-butanone 4-phosphate synthase (EC 4.1.99.12), no gene assigned.